# Carbon metabolism - Australozyma saopauloensis
KEGG pathway asau01200
Organism: Australozyma saopauloensis (Eukaryotes > Fungi > Ascomycetes > Pichiomycetes)
Derived from the reference map by orthology, which does not show that the pathway is active here.
Class: Pathway map

[Pentose phosphate pathway (Pentose phosphate cycle) (module M00004, complete in this genome)]
1. beta-D-Glucose 6-phosphate => D-Glucono-1,5-lactone 6-phosphate. beta-D-Glucose 6-phosphate + NADP+ <=> D-Glucono-1,5-lactone 6-phosphate + NADPH + H+ (R02736, EC 1.1.1.363, 1.1.1.49). Catalysed by glucose-6-phosphate 1-dehydrogenase: ZWF1 (88175796). Alternatively: beta-D-Glucose 6-phosphate + NAD+ <=> D-Glucono-1,5-lactone 6-phosphate + NADH + H+ (R10907, EC 1.1.1.363). Catalysed by glucose-6-phosphate 1-dehydrogenase: ZWF1.
2. D-Glucono-1,5-lactone 6-phosphate => 6-Phospho-D-gluconate. D-Glucono-1,5-lactone 6-phosphate + H2O <=> 6-Phospho-D-gluconate (R02035, EC 3.1.1.31). Catalysed by 6-phosphogluconolactonase: SOL3 (88173312), PUMCH_002823 (88173887).
3. 6-Phospho-D-gluconate => D-Ribulose 5-phosphate. 6-Phospho-D-gluconate + NADP+ <=> D-Ribulose 5-phosphate + CO2 + NADPH + H+ (R01528, EC 1.1.1.44). Catalysed by 6-phosphogluconate dehydrogenase: GND1 (88173732). Alternatively: 6-Phospho-D-gluconate + NAD+ <=> D-Ribulose 5-phosphate + CO2 + NADH + H+ (R10221, EC 1.1.1.343). Catalysed by 6-phosphogluconate dehydrogenase: GND1.
4. D-Ribulose 5-phosphate <=> D-Xylulose 5-phosphate (R01529, EC 5.1.3.1). Catalysed by ribulose-phosphate 3-epimerase: PUMCH_003496 (88174560).
5. From the product of step 3: D-Ribulose 5-phosphate <=> D-Ribose 5-phosphate. D-Ribose 5-phosphate <=> D-Ribulose 5-phosphate (R01056, EC 5.3.1.6). Catalysed by ribose 5-phosphate isomerase A: RKI1 (88176022).
6. D-Ribose 5-phosphate + D-Xylulose 5-phosphate <=> Sedoheptulose 7-phosphate + D-Glyceraldehyde 3-phosphate. Sedoheptulose 7-phosphate + D-Glyceraldehyde 3-phosphate <=> D-Ribose 5-phosphate + D-Xylulose 5-phosphate (R01641, EC 2.2.1.1). Catalysed by transketolase: TKL1 (88172742).
7. Sedoheptulose 7-phosphate + D-Glyceraldehyde 3-phosphate <=> D-Erythrose 4-phosphate + D-Fructose 6-phosphate (R08575, EC 2.2.1.2). Catalysed by transaldolase: TAL1 (88172581).
8. D-Erythrose 4-phosphate + D-Xylulose 5-phosphate <=> D-Fructose 6-phosphate + D-Glyceraldehyde 3-phosphate. D-Fructose 6-phosphate + D-Glyceraldehyde 3-phosphate <=> D-Erythrose 4-phosphate + D-Xylulose 5-phosphate (R01067, EC 2.2.1.1). Catalysed by transketolase: TKL1.
9. D-Fructose 6-phosphate <=> alpha-D-Glucose 6-phosphate. alpha-D-Glucose 6-phosphate <=> D-Fructose 6-phosphate (R13199, EC 5.3.1.9). Catalysed by glucose-6-phosphate isomerase: PGI1 (88173384).
10. alpha-D-Glucose 6-phosphate <=> beta-D-Glucose 6-phosphate (R02739, EC 5.3.1.9). Catalysed by glucose-6-phosphate isomerase: PGI1.

[Glycolysis (Embden-Meyerhof pathway), glucose => pyruvate (module M00001, complete in this genome)]
1. alpha-D-Glucose => alpha-D-Glucose 6-phosphate. ATP + alpha-D-Glucose <=> ADP + alpha-D-Glucose 6-phosphate (R01786, EC 2.7.1.1). Catalysed by hexokinase: HXK2 (88172340), GLK1 (88172565), HXK1 (88174984).
2. alpha-D-Glucose 6-phosphate <=> D-Fructose 6-phosphate. Reaction R13199 (PGI1), as in step 9 of module M00004.
3. D-Fructose 6-phosphate => D-Fructose 1,6-bisphosphate. ATP + D-Fructose 6-phosphate <=> ADP + D-Fructose 1,6-bisphosphate (R00756, EC 2.7.1.11). Catalysed by 6-phosphofructokinase 1: PFK2 (88172571), PFK1 (88172750).
4. D-Fructose 1,6-bisphosphate <=> Glycerone phosphate + D-Glyceraldehyde 3-phosphate (R01068, EC 4.1.2.13). Catalysed by fructose-bisphosphate aldolase, class II: FBA1 (88172599).
5. Glycerone phosphate <=> D-Glyceraldehyde 3-phosphate. D-Glyceraldehyde 3-phosphate <=> Glycerone phosphate (R01015, EC 5.3.1.1). Catalysed by triosephosphate isomerase (TIM): TPI1 (88174890).
6. D-Glyceraldehyde 3-phosphate <=> 3-Phospho-D-glyceroyl phosphate. D-Glyceraldehyde 3-phosphate + Orthophosphate + NAD+ <=> 3-Phospho-D-glyceroyl phosphate + NADH + H+ (R01061, EC 1.2.1.12). Catalysed by glyceraldehyde 3-phosphate dehydrogenase (phosphorylating): PUMCH_002036 (88173101), PUMCH_002049 (88173114).
7. 3-Phospho-D-glyceroyl phosphate <=> 3-Phospho-D-glycerate. ATP + 3-Phospho-D-glycerate <=> ADP + 3-Phospho-D-glyceroyl phosphate (R01512, EC 2.7.2.3). Catalysed by phosphoglycerate kinase: PGK1 (88174876).
8. 3-Phospho-D-glycerate <=> 2-Phospho-D-glycerate. 2-Phospho-D-glycerate <=> 3-Phospho-D-glycerate (R01518, EC 5.4.2.11). Catalysed by 2,3-bisphosphoglycerate-dependent phosphoglycerate mutase: GPM1 (88172773), GPM2 (88174666).
9. 2-Phospho-D-glycerate <=> Phosphoenolpyruvate. 2-Phospho-D-glycerate <=> Phosphoenolpyruvate + H2O (R00658, EC 4.2.1.11). Catalysed by enolase 1/2/3: ENO1 (88172223).
10. Phosphoenolpyruvate => Pyruvate. ATP + Pyruvate <=> ADP + Phosphoenolpyruvate (R00200, EC 2.7.1.40). Catalysed by pyruvate kinase: CDC19 (88171952).

[Citrate cycle (TCA cycle, Krebs cycle) (module M00009, complete in this genome)]
1. Acetyl-CoA + Oxaloacetate <=> Citrate. Citrate + CoA <=> Acetyl-CoA + H2O + Oxaloacetate (R00351, EC 2.3.3.1). Catalysed by citrate synthase: CIT1 (88175561).
2. Citrate => Isocitrate. Citrate <=> cis-Aconitate + H2O (R01325, EC 4.2.1.3). Catalysed by aconitate hydratase: ACO1 (88172572). Then: Isocitrate <=> cis-Aconitate + H2O (R01900, EC 4.2.1.3). Catalysed by aconitate hydratase: ACO1. Alternatively: Citrate <=> Isocitrate (R01324, EC 4.2.1.3). Catalysed by aconitate hydratase: ACO1.
3. Isocitrate => 2-Oxoglutarate. Isocitrate + NADP+ <=> Oxalosuccinate + NADPH + H+ (R01899, EC 1.1.1.42). Catalysed by isocitrate dehydrogenase: IDP2 (88171498), IDP1 (88171594). Then: Oxalosuccinate <=> 2-Oxoglutarate + CO2 (R00268, EC 1.1.1.42). Catalysed by isocitrate dehydrogenase: IDP2, IDP1. Alternatively: Isocitrate + NADP+ <=> 2-Oxoglutarate + CO2 + NADPH + H+ (R00267, EC 1.1.1.42). Catalysed by isocitrate dehydrogenase: IDP2, IDP1. Alternatively: Isocitrate + NAD+ <=> 2-Oxoglutarate + CO2 + NADH + H+ (R00709, EC 1.1.1.41). Catalysed by isocitrate dehydrogenase (NAD+): IDH1 (88174446), IDH2 (88175349).
4. 2-Oxoglutarate + Enzyme N6-(lipoyl)lysine => [Dihydrolipoyllysine-residue succinyltransferase] S-succinyldihydrolipoyllysine. 2-Oxoglutarate + Thiamin diphosphate <=> 3-Carboxy-1-hydroxypropyl-ThPP + CO2 (R00621, EC 1.2.4.2). Catalysed by 2-oxoglutarate dehydrogenase E1 component: KGD1 (88173707). Then: 3-Carboxy-1-hydroxypropyl-ThPP + Enzyme N6-(lipoyl)lysine <=> [Dihydrolipoyllysine-residue succinyltransferase] S-succinyldihydrolipoyllysine + Thiamin diphosphate (R03316, EC 1.2.4.2). Catalysed by 2-oxoglutarate dehydrogenase E1 component: KGD1. Alternatively: 2-Oxoglutarate + Enzyme N6-(lipoyl)lysine <=> [Dihydrolipoyllysine-residue succinyltransferase] S-succinyldihydrolipoyllysine + CO2 (R01700, EC 1.2.4.2). Catalysed by 2-oxoglutarate dehydrogenase E1 component: KGD1.
5. [Dihydrolipoyllysine-residue succinyltransferase] S-succinyldihydrolipoyllysine => Succinyl-CoA + Enzyme N6-(dihydrolipoyl)lysine. Succinyl-CoA + Enzyme N6-(dihydrolipoyl)lysine <=> CoA + [Dihydrolipoyllysine-residue succinyltransferase] S-succinyldihydrolipoyllysine (R02570, EC 2.3.1.61). Catalysed by 2-oxoglutarate dehydrogenase E2 component (dihydrolipoamide succinyltransferase): KGD2 (88174025).
6. Enzyme N6-(dihydrolipoyl)lysine => Enzyme N6-(lipoyl)lysine. Enzyme N6-(dihydrolipoyl)lysine + NAD+ <=> Enzyme N6-(lipoyl)lysine + NADH + H+ (R07618, EC 1.8.1.4). Catalysed by dihydrolipoyl dehydrogenase: LPD1 (88171501).
7. Succinyl-CoA <=> Succinate. GTP + Succinate + CoA <=> GDP + Orthophosphate + Succinyl-CoA (R00432, EC 6.2.1.4). Catalysed by succinyl-CoA synthetase alpha subunit: LSC1 (88173454); succinyl-CoA synthetase beta subunit: LSC2 (88173306). Alternatively: ITP + Succinate + CoA <=> IDP + Orthophosphate + Succinyl-CoA (R00727, EC 6.2.1.4). Catalysed by succinyl-CoA synthetase alpha subunit: LSC1; succinyl-CoA synthetase beta subunit: LSC2.
8. Succinate <=> Fumarate. Quinone + Succinate <=> Hydroquinone + Fumarate (R02164, EC 1.3.5.1). Catalysed by succinate dehydrogenase (ubiquinone) flavoprotein subunit: PUMCH_000779 (88171847); succinate dehydrogenase (ubiquinone) iron-sulfur subunit: SDH2 (88174349); succinate dehydrogenase (ubiquinone) cytochrome b560 subunit: PUMCH_000704 (88171772); succinate dehydrogenase (ubiquinone) membrane anchor subunit: PUMCH_002412 (88173477), SDH4 (88175769).
9. Fumarate <=> (S)-Malate. (S)-Malate <=> Fumarate + H2O (R01082, EC 4.2.1.2). Catalysed by fumarate hydratase, class II: FUM12 (88172650).
10. (S)-Malate <=> Oxaloacetate. (S)-Malate + NAD+ <=> Oxaloacetate + NADH + H+ (R00342, EC 1.1.1.37). Catalysed by malate dehydrogenase: MDH1 (88172995), MDH1-1 (88173004), MDH1-3 (88175492).

[Malonate semialdehyde pathway, propanoyl-CoA => acetyl-CoA (module M00013, complete in this genome)]
1. Propanoyl-CoA => Propenoyl-CoA. Propanoyl-CoA + Oxygen <=> Propenoyl-CoA + Hydrogen peroxide (R12356, EC 1.3.3.6). Catalysed by acyl-CoA oxidase: PUMCH_000300 (88171369), PUMCH_000301 (88171370), PUMCH_000880 (88171948).
2. Propenoyl-CoA => 3-Hydroxypropionyl-CoA. 3-Hydroxypropionyl-CoA <=> Propenoyl-CoA + H2O (R03045, EC 4.2.1.-). Catalysed by multifunctional beta-oxidation protein: FOX2 (88171614).
3. 3-Hydroxypropionyl-CoA => 3-Hydroxypropanoate. 3-Hydroxypropanoate + CoA <=> 3-Hydroxypropionyl-CoA + H2O (R03158, EC 3.1.2.4). Catalysed by 3-hydroxyisobutyryl-CoA hydrolase: EHD3 (88174377).
4. 3-Hydroxypropanoate => 3-Oxopropanoate. 3-Hydroxypropanoate + NAD+ <=> 3-Oxopropanoate + NADH + H+ (R01608, EC 1.1.1.59). Catalysed by 3-hydroxyisobutyrate/3-hydroxypropionate dehydrogenase: HPD1 (88175328).
5. 3-Oxopropanoate => Acetyl-CoA. 3-Oxopropanoate + CoA + NAD+ <=> Acetyl-CoA + CO2 + NADH + H+ (R00705, EC 1.2.1.18, 1.2.1.27). Catalysed by malonate-semialdehyde dehydrogenase (acetylating) / methylmalonate-semialdehyde dehydrogenase: ALD6 (88175380). Alternatively: 3-Oxopropanoate + CoA + NADP+ <=> Acetyl-CoA + CO2 + NADPH + H+ (R00706, EC 1.2.1.18). Catalysed by malonate-semialdehyde dehydrogenase (acetylating) / methylmalonate-semialdehyde dehydrogenase: ALD6.

[Glyoxylate cycle (module M00012, complete in this genome)]
1. Acetyl-CoA + Oxaloacetate <=> Citrate. Reaction R00351 (CIT1), as in step 1 of module M00009.
2. Citrate => cis-Aconitate. Reaction R01325 (ACO1), as in step 2 of module M00009.
3. cis-Aconitate => Isocitrate. Reaction R01900 (ACO1), as in step 2 of module M00009.
4. Isocitrate => Glyoxylate. Isocitrate <=> Succinate + Glyoxylate (R00479, EC 4.1.3.1). Catalysed by isocitrate/methylisocitrate lyase: ICL1 (88174669).
5. Acetyl-CoA + Glyoxylate <=> (S)-Malate. (S)-Malate + CoA <=> Acetyl-CoA + H2O + Glyoxylate (R00472, EC 2.3.3.9). Catalysed by malate synthase: MLS1 (88172183).
6. (S)-Malate <=> Oxaloacetate. Reaction R00342 (MDH1, MDH1-1, MDH1-3), as in step 10 of module M00009.

[Glycine cleavage system (module M00621, complete in this genome)]
1. Glycine + Lipoylprotein <=> [Protein]-S8-aminomethyldihydrolipoyllysine + CO2 (R03425, EC 1.4.4.2). Catalysed by glycine cleavage system P protein (glycine dehydrogenase): GCV2 (88172734).
2. [Protein]-S8-aminomethyldihydrolipoyllysine + Tetrahydrofolate <=> Dihydrolipoylprotein + 5,10-Methylenetetrahydrofolate + Ammonia (R04125, EC 2.1.2.10). Catalysed by glycine cleavage system T protein (aminomethyltransferase): GCV1 (88174254).
3. Dihydrolipoylprotein => Lipoylprotein. Dihydrolipoylprotein + NAD+ <=> Lipoylprotein + NADH + H+ (R03815, EC 1.8.1.4). Catalysed by dihydrolipoyl dehydrogenase: LPD1.
4. From the substrate of step 2: Glycine + Tetrahydrofolate => Ammonia + 5,10-Methylenetetrahydrofolate. Glycine + Tetrahydrofolate + NAD+ <=> 5,10-Methylenetetrahydrofolate + Ammonia + CO2 + NADH + H+ (R01221, EC 1.4.1.27). Catalysed by glycine cleavage system P protein (glycine dehydrogenase): GCV2; dihydrolipoyl dehydrogenase: LPD1; glycine cleavage system T protein (aminomethyltransferase): GCV1; glycine cleavage system H protein: GCV3 (88175704).

[Serine biosynthesis, glycerate-3P => serine (module M00020, complete in this genome)]
1. 3-Phospho-D-glycerate => 3-Phosphonooxypyruvate. 3-Phospho-D-glycerate + NAD+ <=> 3-Phosphonooxypyruvate + NADH + H+ (R01513, EC 1.1.1.95). Catalysed by D-3-phosphoglycerate dehydrogenase / 2-oxoglutarate reductase: SER33 (88172898).
2. 3-Phosphonooxypyruvate => O-Phospho-L-serine. O-Phospho-L-serine + 2-Oxoglutarate <=> 3-Phosphonooxypyruvate + L-Glutamate (R04173, EC 2.6.1.52). Catalysed by phosphoserine aminotransferase: SER1 (88175415).
3. O-Phospho-L-serine => L-Serine. O-Phospho-L-serine + H2O <=> L-Serine + Orthophosphate (R00582, EC 3.1.3.3). Catalysed by phosphoserine phosphatase: SER2 (88175400).

[Reductive pentose phosphate cycle (Calvin cycle) (module M00165, partly present)]
1. CO2 + D-Ribulose 1,5-bisphosphate => 3-Phospho-D-glycerate. Reaction R00024. No gene is listed for this step.
2. 3-Phospho-D-glycerate <=> 3-Phospho-D-glyceroyl phosphate. Reaction R01512 (PGK1), as in step 7 of module M00001.
3. 3-Phospho-D-glyceroyl phosphate <=> D-Glyceraldehyde 3-phosphate. Reaction R01061 (PUMCH_002036, PUMCH_002049), as in step 6 of module M00001.
4. D-Glyceraldehyde 3-phosphate <=> Glycerone phosphate. Reaction R01015 (TPI1), as in step 5 of module M00001.
5. D-Glyceraldehyde 3-phosphate + Glycerone phosphate <=> D-Fructose 1,6-bisphosphate. Reaction R01068 (FBA1), as in step 4 of module M00001.
6. D-Fructose 1,6-bisphosphate => D-Fructose 6-phosphate. D-Fructose 1,6-bisphosphate + H2O <=> D-Fructose 6-phosphate + Orthophosphate (R00762, EC 3.1.3.11). Catalysed by fructose-1,6-bisphosphatase I: FBP1 (88173443).
7. D-Fructose 6-phosphate + D-Glyceraldehyde 3-phosphate <=> D-Erythrose 4-phosphate + D-Xylulose 5-phosphate. Reaction R01067 (TKL1), as in step 8 of module M00004.
8. D-Erythrose 4-phosphate + Glycerone phosphate => Sedoheptulose 1,7-bisphosphate. Sedoheptulose 1,7-bisphosphate <=> Glycerone phosphate + D-Erythrose 4-phosphate (R01829, EC 4.1.2.13). Catalysed by fructose-bisphosphate aldolase, class II: FBA1.
9. From the product of step 7: D-Erythrose 4-phosphate + D-Fructose 6-phosphate <=> Sedoheptulose 7-phosphate + D-Glyceraldehyde 3-phosphate. Reaction R08575 (TAL1), as in step 7 of module M00004.
10. From the product of step 8: Sedoheptulose 1,7-bisphosphate => Sedoheptulose 7-phosphate. Reaction R01845. No gene is listed for this step.
11. Sedoheptulose 7-phosphate + D-Glyceraldehyde 3-phosphate <=> D-Ribose 5-phosphate + D-Xylulose 5-phosphate. Reaction R01641 (TKL1), as in step 6 of module M00004.
12. D-Ribose 5-phosphate <=> D-Ribulose 5-phosphate. Reaction R01056 (RKI1), as in step 5 of module M00004.
13. From the product of step 11: D-Xylulose 5-phosphate <=> D-Ribulose 5-phosphate. Reaction R01529 (PUMCH_003496), as in step 4 of module M00004.
14. D-Ribulose 5-phosphate => D-Ribulose 1,5-bisphosphate. Reaction R01523. No gene is listed for this step.

[Photorespiration (module M00532, partly present)]
1. D-Ribulose 1,5-bisphosphate => 2-Phosphoglycolate + 3-Phospho-D-glycerate. Reaction R03140. No gene is listed for this step.
2. 2-Phosphoglycolate => Glycolate. Reaction R01334. No gene is listed for this step.
3. Glycolate + Oxygen => Glyoxylate + Hydrogen peroxide. Reaction R00475. No gene is listed for this step.
4. Hydrogen peroxide => Oxygen. 2 Hydrogen peroxide <=> Oxygen + 2 H2O (R00009, EC 1.11.1.6). Catalysed by catalase: CAT1 (88175252).
5. From the product of step 3: Glyoxylate + L-Glutamate => 2-Oxoglutarate + Glycine. Glycine + 2-Oxoglutarate <=> Glyoxylate + L-Glutamate (R00372, EC 2.6.1.44). Catalysed by alanine-glyoxylate transaminase / serine-glyoxylate transaminase / serine-pyruvate transaminase: PUMCH_000904 (88171972).
- Alternative to step 5: Glyoxylate => Glycine. L-Alanine + Glyoxylate <=> Pyruvate + Glycine (R00369, EC 2.6.1.44). Catalysed by alanine-glyoxylate transaminase / serine-glyoxylate transaminase / serine-pyruvate transaminase: PUMCH_000904.
6. Glycine => L-Serine. 5,10-Methylenetetrahydrofolate + Glycine + H2O <=> Tetrahydrofolate + L-Serine (R00945, EC 2.1.2.1). Catalysed by glycine hydroxymethyltransferase: SHM1 (88172484), SHM2 (88172567).
7. L-Serine + Glyoxylate <=> Hydroxypyruvate + Glycine (R00588, EC 2.6.1.45). Catalysed by alanine-glyoxylate transaminase / serine-glyoxylate transaminase / serine-pyruvate transaminase: PUMCH_000904.
8. Hydroxypyruvate => D-Glycerate. Reaction R01388 or R01392. No gene is listed for this step.
9. D-Glycerate => 3-Phospho-D-glycerate. ATP + D-Glycerate <=> ADP + 3-Phospho-D-glycerate (R01514, EC 2.7.1.31). Catalysed by D-glycerate 3-kinase: PUMCH_004251 (88175312).
10. From the product of step 7: Glycine => Ammonia. Reaction R01221 (GCV2, LPD1, GCV1, GCV3), as in step 4 of module M00621.

[C4-dicarboxylic acid cycle, NAD - malic enzyme type (module M00171, partly present)]
1. Phosphoenolpyruvate => Oxaloacetate. Reaction R00345. No gene is listed for this step.
2. Oxaloacetate <=> L-Aspartate. L-Aspartate + 2-Oxoglutarate <=> Oxaloacetate + L-Glutamate (R00355, EC 2.6.1.1). Catalysed by aspartate aminotransferase, cytoplasmic: AAT22 (88173006), AAT21 (88174033); aspartate aminotransferase, mitochondrial: AAT1 (88173776).
3. L-Aspartate <=> Oxaloacetate. Reaction R00355 (AAT22, AAT21, AAT1), as in step 2 of module M00171.
4. Oxaloacetate <=> (S)-Malate. Reaction R00342 (MDH1, MDH1-1, MDH1-3), as in step 10 of module M00009.
5. (S)-Malate <=> Pyruvate. (S)-Malate + NAD+ <=> Pyruvate + CO2 + NADH + H+ (R00214, EC 1.1.1.38). Catalysed by malate dehydrogenase (oxaloacetate-decarboxylating): MAE1 (88173172).
6. Pyruvate <=> L-Alanine. L-Alanine + 2-Oxoglutarate <=> Pyruvate + L-Glutamate (R00258, EC 2.6.1.2). Catalysed by alanine transaminase: ALT1 (88171399).
7. L-Alanine <=> Pyruvate. Reaction R00258 (ALT1), as in step 6 of module M00171.
8. Pyruvate => Phosphoenolpyruvate. Reaction R00206. No gene is listed for this step.

[Further reactions]
- Acetoacetyl-CoA <=> Acetyl-CoA. 2 Acetyl-CoA <=> CoA + Acetoacetyl-CoA (R00238, EC 2.3.1.9). Catalysed by acetyl-CoA C-acetyltransferase: ERG10 (88175457).
- Pyruvate => Oxaloacetate. ATP + Pyruvate + HCO3- <=> ADP + Orthophosphate + Oxaloacetate (R00344, EC 6.4.1.1). Catalysed by pyruvate carboxylase: PYC2 (88173556).
- Acetate => Acetyl-CoA. ATP + Acetate + CoA <=> AMP + Diphosphate + Acetyl-CoA (R00235, EC 6.2.1.1). Catalysed by acetyl-CoA synthetase: ACS2 (88171744), ACS1 (88172641).
- Glycerone => Glycerone phosphate. ATP + Glycerone <=> ADP + Glycerone phosphate (R01011, EC 2.7.1.29). Catalysed by triose/dihydroxyacetone kinase / FAD-AMP lyase (cyclizing): DAK2 (88175438).
- Oxaloacetate => Phosphoenolpyruvate. ATP + Oxaloacetate <=> ADP + Phosphoenolpyruvate + CO2 (R00341, EC 4.1.1.49). Catalysed by phosphoenolpyruvate carboxykinase (ATP): PCK1 (88175578).
- O-Acetyl-L-serine + Hydrogen sulfide => L-Cysteine. O-Acetyl-L-serine + Hydrogen sulfide <=> L-Cysteine + Acetate (R00897, EC 2.5.1.47). Catalysed by cysteine synthase: PUMCH_000928 (88171996), PUMCH_004270 (88175331); O-acetylhomoserine/O-acetylserine sulfhydrylase: MET15 (88175042).
- D-Ribose 5-phosphate <=> 5-Phospho-alpha-D-ribose 1-diphosphate. ATP + D-Ribose 5-phosphate <=> AMP + 5-Phospho-alpha-D-ribose 1-diphosphate (R01049, EC 2.7.6.1). Catalysed by ribose-phosphate pyrophosphokinase: PUMCH_000808 (88171876), PRS5 (88173196), PUMCH_003240 (88174304), PRS1 (88175749).
- Pyruvate => Acetyl-CoA. Pyruvate + CoA + NAD+ <=> Acetyl-CoA + CO2 + NADH + H+ (R00209, EC 1.2.1.104). Catalysed by pyruvate dehydrogenase E1 component subunit alpha: PDA1 (88172461); pyruvate dehydrogenase E1 component subunit beta: PDB1 (88173561); dihydrolipoyl dehydrogenase: LPD1; pyruvate dehydrogenase E2 component (dihydrolipoyllysine-residue acetyltransferase): LAT1 (88174676).
- Butanoyl-CoA => Crotonoyl-CoA. Butanoyl-CoA + FAD <=> FADH2 + Crotonoyl-CoA (R01175, EC 1.3.3.6). Catalysed by acyl-CoA oxidase: PUMCH_000300, PUMCH_000301, PUMCH_000880.
- 2-Oxoglutarate => Succinyl-CoA. 2-Oxoglutarate + CoA + NAD+ <=> Succinyl-CoA + CO2 + NADH + H+ (R08549, EC 1.2.1.105). Catalysed by 2-oxoglutarate dehydrogenase E1 component: KGD1; dihydrolipoyl dehydrogenase: LPD1; 2-oxoglutarate dehydrogenase E2 component (dihydrolipoamide succinyltransferase): KGD2.
- alpha-D-Glucose 6-phosphate <=> beta-D-Fructose 6-phosphate (R02740, EC 5.3.1.9). Catalysed by glucose-6-phosphate isomerase: PGI1.
- L-Serine => Ammonia + Pyruvate. L-Serine <=> Pyruvate + Ammonia (R00220, EC 4.3.1.17, 4.3.1.19). Catalysed by threonine dehydratase: ILV1 (88175417); L-serine/L-threonine ammonia-lyase: PUMCH_003546 (88174609).
- Formate => CO2. Formate + NAD+ <=> H+ + CO2 + NADH (R00519, EC 1.17.1.9). Catalysed by formate dehydrogenase: FDH1 (88174348).
- D-Gluconic acid => 6-Phospho-D-gluconate. ATP + D-Gluconic acid <=> ADP + 6-Phospho-D-gluconate (R01737, EC 2.7.1.12). Catalysed by gluconokinase: PUMCH_004399 (88175459).
- Formaldehyde => Formate. S-Formylglutathione + H2O <=> Formate + Glutathione (R00527, EC 3.1.2.12). Catalysed by S-formylglutathione hydrolase: PUMCH_005025 (88176085).
- Formaldehyde => Formate. S-(Hydroxymethyl)glutathione + NAD+ <=> S-Formylglutathione + NADH + H+ (R06983, EC 1.1.1.284). Catalysed by S-(hydroxymethyl)glutathione dehydrogenase / alcohol dehydrogenase: FDH3 (88175350).

[Modules complete in this genome]
- Serine biosynthesis, glycerate-3P => serine (M00020)
- Citrate cycle, first carbon oxidation, oxaloacetate => 2-oxoglutarate (M00010)
- Citrate cycle, second carbon oxidation, 2-oxoglutarate => oxaloacetate (M00011)
- Glyoxylate cycle (M00012)
- Glycolysis, core module involving three-carbon compounds (M00002)
- Pentose phosphate pathway (Pentose phosphate cycle) (M00004)
- PRPP biosynthesis, ribose-5P => PRPP (M00005)
- Pentose phosphate pathway, oxidative phase, glucose-6P => ribulose-5P (M00006)
- Glycolysis (Embden-Meyerhof pathway), glucose => pyruvate (M00001)
- Pentose phosphate pathway, non-oxidative phase, fructose-6P => ribose-5P (M00007)
- Citrate cycle (TCA cycle, Krebs cycle) (M00009)
- Malonate semialdehyde pathway, propanoyl-CoA => acetyl-CoA (M00013)
- Glycine cleavage system (M00621)
- Pyruvate oxidation, pyruvate => acetyl-CoA (M00307)
